One subsystem of NT5003 (franciscozorrilla/melanie_screen_GEMs), a genome-scale metabolic model of an organism or community that the file does not name: 7 reactions and 5 genes.
The model file names no subsystems; reactions are grouped by the subsystem or pathway that their identifiers have in BiGG, VMH, KEGG or MetaCyc, so a group may be only a fragment of its pathway.

1. L-alanine dehydrogenase, EC 1.4.1.1
   L-Alanine + H2O + NAD+ => H+ + NADH + Ammonium + Pyruvate  (cytosol)
   Genes: NZ_CP069563_1_1565

2. Carboxyspermidine dehydrogenase, EC 1.5.1.43
   L-Aspartate 4-semialdehyde + H+ + NADPH + Putrescine => H2O + NADP+ + Carboxyspermidine  (cytosol)
   Genes: NZ_CP069563_1_1746

3. Carboxynorspermidine decarboxylase, EC 4.1.1.96
   H+ + Carboxyspermidine => CO2 + Spermidine  (cytosol)
   Genes: NZ_CP069563_1_263

4. LL-diaminopimelate aminotransferase, EC 2.6.1.83
   LL-2,6-Diaminoheptanedioate + 2-Oxoglutarate => L-Glutamate + H+ + H2O + 2,3,4,5-Tetrahydrodipicolinate  (cytosol)
   Genes: NZ_CP069563_1_142

5. Phenylacetate-CoA ligase (hydroxyphenylacetate), EC 6.2.1.-
   ATP + CoA + 4-Hydroxyphenylacetate => AMP + Diphosphate + 4 Hydroxyphenylacetyl CoA C29H42N7O18P3S  (cytosol)
   Genes: NZ_CP069563_1_169

6. Phenylacetate-CoA ligase (indoleacetate)
   ATP + CoA + Indole 3 acetate => AMP + Diphosphate + S-2-(indol-3-yl)acetyl-CoA  (cytosol)
   Genes: NZ_CP069563_1_169

7. Phosphoserine:homoserine phosphotransferase
   L-Homoserine + O-Phospho-L-serine => O-Phospho-L-homoserine + L-Serine  (cytosol)

Genes: NZ_CP069563_1_1565, NZ_CP069563_1_263, NZ_CP069563_1_1746, NZ_CP069563_1_142, NZ_CP069563_1_169

Subsystem: Amino Acid Metabolism